Cardiolipin Biosynthesis CL(22:6(4Z,7Z,10Z,13Z,16Z,19Z)/16:0/16:0/22:5(7Z,10Z,13Z,16Z,19Z)) (SMP0313836)

Organism: Mus musculus
Category: Metabolite Pathway / Metabolic

Summary:
Cardiolipin (CL) is an important component of the inner mitochondrial membrane where it constitutes about 20% of the total lipid composition. It is essential for the optimal function of numerous enzymes that are involved in mitochondrial energy metabolism (Wikipedia). Cardiolipin biosynthesis occurs mainly in the mitochondria, but there also exists an alternative synthesis route for CDP-diacylglycerol that takes place in the endoplasmic reticulum. This second route may supplement this pathway. All membrane-localized enzymes are coloured dark green in the image. First, dihydroxyacetone phosphate (or glycerone phosphate) from glycolysis is used by the cytosolic enzyme glycerol-3-phosphate dehydrogenase [NAD(+)] to synthesize sn-glycerol 3-phosphate. Second, the mitochondrial outer membrane enzyme glycerol-3-phosphate acyltransferase esterifies an acyl-group to the sn-1 position of sn-glycerol 3-phosphate to form 1-acyl-sn-glycerol 3-phosphate (lysophosphatidic acid or LPA). Third, the enzyme 1-acyl-sn-glycerol-3-phosphate acyltransferase converts LPA into phosphatidic acid (PA or 1,2-diacyl-sn-glycerol 3-phosphate) by esterifying an acyl-group to the sn-2 position of the glycerol backbone. PA is then transferred to the inner mitochondrial membrane to continue cardiolipin synthesis. Fourth, magnesium-dependent phosphatidate cytidylyltransferase catalyzes the conversion of PA into CDP-diacylglycerol. Fifth, CDP-diacylglycerol--glycerol-3-phosphate 3-phosphatidyltransferase synthesizes phosphatidylglycerophosphate (PGP). Sixth, phosphatidylglycerophosphatase and protein-tyrosine phosphatase dephosphorylates PGP to form phosphatidylglycerol (PG). Last, cardiolipin synthase catalyzes the synthesis of cardiolipin by transferring a phosphatidyl group from a second CDP-diacylglycerol to PG. It requires a divalent metal cation cofactor.

References:
PMID 3027100, PMID 3755721, PMID 3015943, PMID 1721057, PMID 16682971, PMID 16141072